182082.4 (emmamglass/Bacterial_Pathogens_GENRE_Database): Monoterpenoid biosynthesis
Organism: Chlamydia pneumoniae TW-183
3 reactions and 1 gene.
The model file names no subsystems; reactions are grouped by the subsystem or pathway that their identifiers have in BiGG, VMH, KEGG or MetaCyc, so a group may be only a fragment of its pathway.

reaction | equation | compartment | EC | gene rule | PMID
(-)-Limonene,NADPH:oxygen oxidoreductase (6-hydroxylating) | Limonene + NADPH + O2 + H+ => (-)-trans-Carveol + H2O + NADP | cytosol | 1.14.13.48 | ag:AAC25032 | -
Carveol Dehydrogenase | NADP + (-)-trans-Carveol <=> Carvol + NADPH + H+ | cytosol | 1.1.1.243 | ag:AAC25032 | -
(-)-Limonene,NADPH:oxygen oxidoreductase (7-hydroxylating) | NADPH + O2 + H+ + Limonene => Perillyl alcohol + H2O + NADP | cytosol | 1.14.13.49 | ag:AAC25032 | -